Histidine Biosynthesis in an organism or community that the file does not name
Subsystem of MEint3119Balanced (celawson87/reverseEcology), a genome-scale metabolic model of an organism or community that the file does not name. It holds 6 reactions and 7 genes.

1. L-Histidinol-phosphate phosphohydrolase (rxn02160), EC 3.1.3.15
   H2O + L-histidinol-phosphate -> H+ + Phosphate + L-Histidinol  (cytoplasm)
   Genes: kb|g.236114.CDS.249

2. L-Histidinol:NAD+ oxidoreductase (rxn02159), EC 1.1.1.23
   NAD + L-Histidinol <-> H+ + NADH + L-Histidinal  (cytoplasm)
   Genes: kb|g.236114.CDS.1035 or kb|g.236114.CDS.739

3. L-Histidinal:NAD+ oxidoreductase (rxn00863), EC 1.1.1.23
   NAD + H2O + L-Histidinal -> 2 H+ + NADH + L-Histidine  (cytoplasm)
   Genes: kb|g.236114.CDS.1035 or kb|g.236114.CDS.739

4. D-erythro-1-(Imidazol-4-yl)glycerol 3-phosphate hydro-lyase (rxn02473), EC 4.2.1.19
   D-erythro-imidazol-glycerol-phosphate -> H2O + imidazole acetol-phosphate  (cytoplasm)
   Genes: kb|g.236114.CDS.1037

5. 1-(5-Phospho-D-ribosyl)-ATP:pyrophosphate phosphoribosyl-transferase (rxn00789), EC 2.4.2.17
   PPi + Phosphoribosyl-ATP -> ATP + PRPP  (cytoplasm)
   Genes: kb|g.236114.CDS.918

6. Imidazole-glycerol-3-phosphate synthase (rxn03135), EC 2.4.2.-, 4.1.3.-, 4.3.2.10
   H+ + L-Glutamate + AICAR + D-erythro-imidazol-glycerol-phosphate -> L-Glutamine + phosphoribulosylformimino-AICAR-phosphate  (cytoplasm)
   Genes: kb|g.236114.CDS.1040 and kb|g.236114.CDS.1038

Genes: kb|g.236114.CDS.249, kb|g.236114.CDS.1035, kb|g.236114.CDS.739, kb|g.236114.CDS.1037, kb|g.236114.CDS.918, kb|g.236114.CDS.1040, kb|g.236114.CDS.1038